Transport, extracellular in Sphingomonas paucimobilis NBRC 13935
Subsystem of EMBL GEMs Sphingomonas paucimobilis NBRC 13935, a genome-scale metabolic model of Sphingomonas paucimobilis NBRC 13935. It holds 42 reactions and 24 genes.
The model file names no subsystems; reactions are grouped by the subsystem or pathway that their identifiers have in BiGG, VMH, KEGG or MetaCyc, so a group may be only a fragment of its pathway.

1. 4 aminobutyrate reversible transport in via proton symport (ABUTt2r)
   4-Aminobutanoate [extracellular space] + H+ [extracellular space] <-> 4-Aminobutanoate [cytosol] + H+ [cytosol]

2. Acetoacetate transport via proton symport (ACACt2)
   Acetoacetate [extracellular space] + H+ [extracellular space] <-> Acetoacetate [cytosol] + H+ [cytosol]
   Genes: I6G65_RS07115

3. Acetaldehyde reversible transport (ACALDt)
   Acetaldehyde [extracellular space] <-> Acetaldehyde [cytosol]
   Genes: none (spontaneous)

4. 2 oxoglutarate reversible transport via symport (AKGt2r)
   2-Oxoglutarate [extracellular space] + H+ [extracellular space] <-> 2-Oxoglutarate [cytosol] + H+ [cytosol]
   Genes: I6G65_RS16235

5. L arganine reversible transport via proton symport (ARGt2r)
   L-Arginine [extracellular space] + H+ [extracellular space] -> L-Arginine [cytosol] + H+ [cytosol]
   Genes: I6G65_RS18425

6. ARGtiDF (ARGt5r)
   L-Arginine [extracellular space] <-> L-Arginine [cytosol]
   Genes: I6G65_RS05900

7. Aspartate transport via proton symport (2 H) (ASPt2_2)
   L-Aspartate [extracellular space] + 2 H+ [extracellular space] -> L-Aspartate [cytosol] + 2 H+ [cytosol]
   Genes: WP_082052426.1

8. Butyrate transport via proton symport, reversible (BUTt2r)
   Butyrate (n-C4:0) [extracellular space] + H+ [extracellular space] <-> Butyrate (n-C4:0) [cytosol] + H+ [cytosol]
   Genes: I6G65_RS07115

9. Benzoate transport (diffusion) (BZt)
   Benzoate [extracellular space] <-> Benzoate [cytosol]
   Genes: none (spontaneous)

10. Choline transport via proton symport (CHLt2)
   Choline [extracellular space] + H+ [extracellular space] <-> Choline [cytosol] + H+ [cytosol]
   Genes: WP_007404934.1

11. CO2 transporter via diffusion (CO2t)
   CO2 [extracellular space] <-> CO2 [cytosol]
   Genes: none (spontaneous)

12. Deoxyadenosine transport in via proton symport (DADNt2)
   Deoxyadenosine [extracellular space] + H+ [extracellular space] -> Deoxyadenosine [cytosol] + H+ [cytosol]
   Genes: I6G65_RS09870

13. Deoxycytidine transport in via proton symport (DCYTt2)
   Deoxycytidine [extracellular space] + H+ [extracellular space] -> Deoxycytidine [cytosol] + H+ [cytosol]
   Genes: I6G65_RS09870

14. D lactate transport via proton symport (D_LACt2)
   H+ [extracellular space] + D-Lactate [extracellular space] <-> H+ [cytosol] + D-Lactate [cytosol]

15. Deoxyuridine transport in via proton symport (DURIt2)
   Deoxyuridine [extracellular space] + H+ [extracellular space] -> Deoxyuridine [cytosol] + H+ [cytosol]
   Genes: I6G65_RS09870

16. Ethanolamine transport via diffusion  extracellular (ETHAt)
   Ethanolamine [extracellular space] <-> Ethanolamine [cytosol]

17. Formate transport via diffusion (FORt)
   Formate [extracellular space] <-> Formate [cytosol]
   Genes: I6G65_RS09380

18. L-fucose transport via proton symport (FUCt)
   L-Fucose [extracellular space] + H+ [extracellular space] <-> L-Fucose [cytosol] + H+ [cytosol]
   Genes: fucP

19. Fumarate transport via proton symport (2 H) (FUMt2_2)
   Fumarate [extracellular space] + 2 H+ [extracellular space] -> Fumarate [cytosol] + 2 H+ [cytosol]
   Genes: WP_082052426.1

20. D-glucose transport in via proton symport (GLCt2)
   D-Glucose [extracellular space] + H+ [extracellular space] -> D-Glucose [cytosol] + H+ [cytosol]
   Genes: I6G65_RS10085 or I6G65_RS12545

21. Glycolate transport via proton symport, reversible (GLYCLTt2r)
   Glycolate [extracellular space] + H+ [extracellular space] <-> Glycolate [cytosol] + H+ [cytosol]

22. H2O transport via diffusion (H2Ot)
   H2O [extracellular space] <-> H2O [cytosol]
   Genes: none (spontaneous)

23. H2St
   Hydrogen sulfide [extracellular space] <-> Hydrogen sulfide [cytosol]
   Genes: none (spontaneous)

24. Potassium reversible transport  via proton symport (Kt2r)
   H+ [extracellular space] + Potassium [extracellular space] -> H+ [cytosol] + Potassium [cytosol]
   Genes: I6G65_RS19755

25. Lactose transport via proton symport (LCTSt)
   H+ [extracellular space] + Lactose [extracellular space] <-> H+ [cytosol] + Lactose [cytosol]

26. L lactate reversible transport via proton symport (L_LACt2r)
   H+ [extracellular space] + L-Lactate [extracellular space] <-> H+ [cytosol] + L-Lactate [cytosol]
   Genes: I6G65_RS10085

27. LYStiDF (LYSt5r)
   L-Lysine [extracellular space] <-> L-Lysine [cytosol]
   Genes: I6G65_RS05900

28. Malate transport via proton symport (2 H) (MALt2_2)
   2 H+ [extracellular space] + L-Malate [extracellular space] -> 2 H+ [cytosol] + L-Malate [cytosol]
   Genes: WP_082052426.1

29. Melibiose transport in via symport (MELIBt2)
   H+ [extracellular space] + Melibiose [extracellular space] -> H+ [cytosol] + Melibiose [cytosol]

30. Sodium proton antiporter  HNA is 11 (NAt3_1)
   Sodium [cytosol] + H+ [extracellular space] -> H+ [cytosol] + Sodium [extracellular space]
   Genes: I6G65_RS03290 or nhaA or I6G65_RS12035 or WP_007404751.1 or I6G65_RS12050 or I6G65_RS12040 or I6G65_RS12045

31. Ammonia reversible transport (NH4t)
   Ammonium [extracellular space] <-> Ammonium [cytosol]
   Genes: none (spontaneous)

32. NMN permease (NMNP)
   NMN [extracellular space] -> NMN [cytosol]
   Genes: pnuC

33. O2 transport  diffusion (O2t)
   O2 [extracellular space] <-> O2 [cytosol]
   Genes: none (spontaneous)

34. Ornithine transport via diffusion (ORNt)
   Ornithine [extracellular space] <-> Ornithine [cytosol]
   Genes: I6G65_RS05900

35. Phosphate reversible transport via symport (PIt2r)
   H+ [extracellular space] + Phosphate [extracellular space] <-> H+ [cytosol] + Phosphate [cytosol]
   Genes: I6G65_RS19065

36. Pyridoxine transport via diffusion (PYDXNtr)
   Pyridoxine [extracellular space] <-> Pyridoxine [cytosol]

37. Pyruvate transport in via proton symport (PYRt2)
   H+ [extracellular space] + Pyruvate [extracellular space] <-> H+ [cytosol] + Pyruvate [cytosol]
   Genes: I6G65_RS10085

38. SO4t4 2 (SO4t4_2)
   2 Sodium [extracellular space] + Sulfate [extracellular space] -> 2 Sodium [cytosol] + Sulfate [cytosol]
   Genes: I6G65_RS12060

39. Spermidine transport out via proton antiport (SPMDt3)
   Spermidine [cytosol] + H+ [extracellular space] -> H+ [cytosol] + Spermidine [extracellular space]
   Genes: I6G65_RS16700

40. Succinate transport via proton symport (2 H) (SUCCt2_2)
   2 H+ [extracellular space] + Succinate [extracellular space] -> 2 H+ [cytosol] + Succinate [cytosol]
   Genes: WP_082052426.1

41. Succinate transport via proton symport (SUCCt2r)
   H+ [extracellular space] + Succinate [extracellular space] <-> H+ [cytosol] + Succinate [cytosol]
   Genes: I6G65_RS18040

42. Uridine transport in via proton symport (URIt2)
   H+ [extracellular space] + Uridine [extracellular space] -> H+ [cytosol] + Uridine [cytosol]
   Genes: I6G65_RS09870

Genes: I6G65_RS07115, I6G65_RS16235, I6G65_RS18425, I6G65_RS05900, WP_082052426.1, WP_007404934.1, I6G65_RS09870, I6G65_RS09380, fucP, I6G65_RS10085, I6G65_RS12545, I6G65_RS19755, I6G65_RS03290, nhaA, I6G65_RS12035, WP_007404751.1, I6G65_RS12050, I6G65_RS12040, I6G65_RS12045, pnuC, I6G65_RS19065, I6G65_RS12060, I6G65_RS16700, I6G65_RS18040